Biosynthesis of secondary metabolites - Microbacterium sp. Nx66 (part 2 of 2)
KEGG pathway minx01110
Organism: Microbacterium sp. Nx66 (Prokaryotes > Bacteria > Actinomycetota > Microbacterium)
Derived from the reference map by orthology, which does not show that the pathway is active here.
Only part of this genome's gene assignments is listed here.

Further reactions
  Propanoyl-CoA + Acetyl-CoA <=> 2-Methylacetoacetyl-CoA. Propanoyl-CoA + Acetyl-CoA <=> CoA + 2-Methylacetoacetyl-CoA (R00927, EC 2.3.1.16). Catalysed by acetyl-CoA acyltransferase: fadA, paaJ.
  cis-beta-D-Glucosyl-2-hydroxycinnamate <=> cis-2-Hydroxycinnamate. cis-beta-D-Glucosyl-2-hydroxycinnamate + H2O <=> cis-2-Hydroxycinnamate + D-Glucose (R04998, EC 3.2.1.21). Catalysed by beta-glucosidase: MICNX66_1960, MICNX66_2367.
  Acetaldehyde <=> Acetate. Acetaldehyde + NADP+ + H2O <=> Acetate + NADPH + H+ (R00711, EC 1.2.1.5). Catalysed by aldehyde dehydrogenase (NAD(P)+): MICNX66_0491.
  L-Aspartate <=> Oxaloacetate. L-Aspartate + 2-Oxoglutarate <=> Oxaloacetate + L-Glutamate (R00355, EC 2.6.1.1). Catalysed by aspartate aminotransferase: aspC.
  Phosphoenolpyruvate + Glycerone <=> Pyruvate + Glycerone phosphate (R01012, EC 2.7.1.121). Catalysed by phosphoenolpyruvate---glycerone phosphotransferase subunit DhaK: dhaK (MICNX66_0985).
  Pyruvate <=> Phosphoenolpyruvate. ATP + Pyruvate <=> ADP + Phosphoenolpyruvate (R00200, EC 2.7.1.40). Catalysed by pyruvate kinase: pyk (MICNX66_1719).
  Pyruvate <=> Acetyl-CoA. Pyruvate + CoA + NAD+ <=> Acetyl-CoA + CO2 + NADH + H+ (R00209, EC 1.2.1.104). Catalysed by pyruvate dehydrogenase E1 component: aceE (MICNX66_1864); pyruvate dehydrogenase E2 component (dihydrolipoyllysine-residue acetyltransferase): aceF (MICNX66_1835).
  Oxaloacetate <=> Phosphoenolpyruvate. GTP + Oxaloacetate <=> GDP + Phosphoenolpyruvate + CO2 (R00431, EC 4.1.1.32). Catalysed by phosphoenolpyruvate carboxykinase (GTP): pckG (MICNX66_1048).
  Oxaloacetate <=> Phosphoenolpyruvate. ITP + Oxaloacetate <=> IDP + Phosphoenolpyruvate + CO2 (R00726, EC 4.1.1.32). Catalysed by phosphoenolpyruvate carboxykinase (GTP): pckG.
  Dopamine <=> 3,4-Dihydroxyphenylacetaldehyde. Dopamine + H2O + Oxygen <=> 3,4-Dihydroxyphenylacetaldehyde + Ammonia + Hydrogen peroxide (R04300, EC 1.4.3.21). Catalysed by primary-amine oxidase: MICNX66_1025.
  L-Tyrosine <=> 3-(4-Hydroxyphenyl)pyruvate. L-Tyrosine + 2-Oxoglutarate <=> 3-(4-Hydroxyphenyl)pyruvate + L-Glutamate (R00734, EC 2.6.1.1, 2.6.1.9). Catalysed by aspartate aminotransferase: aspC; histidinol-phosphate aminotransferase: hisC, pat.
  Dimethylallyl diphosphate <=> tRNA containing 6-isopentenyladenosine. Dimethylallyl diphosphate + tRNA adenine <=> Diphosphate + tRNA containing 6-isopentenyladenosine (R01122, EC 2.5.1.75). Catalysed by tRNA dimethylallyltransferase: miaA (MICNX66_1468).
  Menaquinone <=> Menaquinol. Menaquinone + H+ + NADH <=> Menaquinol + NAD+ (R02964, EC 1.6.5.2). Catalysed by NAD(P)H dehydrogenase (quinone): ytfG (MICNX66_0821).
  Phylloquinol <=> Phylloquinone. Phylloquinone + NADH + H+ <=> Phylloquinol + NAD+ (R03816, EC 1.6.5.2). Catalysed by NAD(P)H dehydrogenase (quinone): ytfG.
  L-Valine <=> 3-Methyl-2-oxobutanoic acid. L-Valine + Pyruvate <=> 3-Methyl-2-oxobutanoic acid + L-Alanine (R01215, EC 2.6.1.66). Catalysed by alanine-synthesizing transaminase: yfbQ (MICNX66_1273), yfbQ (MICNX66_2902).
  2-Oxoglutarate <=> Succinyl-CoA. 2-Oxoglutarate + CoA + NAD+ <=> Succinyl-CoA + CO2 + NADH + H+ (R08549, EC 1.2.1.105). Catalysed by multifunctional 2-oxoglutarate metabolism enzyme: kgd (MICNX66_1288).
  L-Glutamate <=> 2-Oxoglutarate. 2 L-Glutamate + NADP+ <=> L-Glutamine + 2-Oxoglutarate + NADPH + H+ (R00114, EC 1.4.1.13). Catalysed by glutamate synthase (NADPH) large chain: gltA (MICNX66_1721); glutamate synthase (NADPH) small chain: gltB (MICNX66_1720).
  L-Glutamate <=> L-Glutamyl 5-phosphate. ATP + L-Glutamate <=> ADP + L-Glutamyl 5-phosphate (R00239, EC 2.7.2.11). Catalysed by glutamate 5-kinase: proB (MICNX66_1988).
  L-Glutamate <=> N-Acetyl-L-glutamate. Acetyl-CoA + L-Glutamate <=> CoA + N-Acetyl-L-glutamate (R00259, EC 2.3.1.1). Catalysed by amino-acid N-acetyltransferase: argA (MICNX66_3007).
  N-Acetyl-L-glutamate <=> N-Acetyl-L-glutamate 5-phosphate. ATP + N-Acetyl-L-glutamate <=> ADP + N-Acetyl-L-glutamate 5-phosphate (R02649, EC 2.7.2.8). Catalysed by acetylglutamate kinase: argB (MICNX66_2206).
  Uroporphyrinogen I <=> Coproporphyrinogen I. Uroporphyrinogen I <=> Coproporphyrinogen I + 4 CO2 (R04972, EC 4.1.1.37). Catalysed by uroporphyrinogen decarboxylase: hemE.
  Heme <=> Heme O. Heme + H2O + trans,trans-Farnesyl diphosphate <=> Heme O + Diphosphate (R07411, EC 2.5.1.141). Catalysed by heme o synthase: ctaB (MICNX66_1908).
  3-Phospho-D-glycerate <=> 3-Phospho-D-glyceroyl phosphate. ATP + 3-Phospho-D-glycerate <=> ADP + 3-Phospho-D-glyceroyl phosphate (R01512, EC 2.7.2.3). Catalysed by phosphoglycerate kinase: pgk (MICNX66_2049).
  L-Serine <=> Pyruvate. L-Serine <=> Pyruvate + Ammonia (R00220, EC 4.3.1.19). Catalysed by threonine dehydratase: tdcB (MICNX66_1093).
  O-Phospho-L-serine <=> 3-Phosphonooxypyruvate. O-Phospho-L-serine + 2-Oxoglutarate <=> 3-Phosphonooxypyruvate + L-Glutamate (R04173, EC 2.6.1.52). Catalysed by phosphoserine aminotransferase: serC (MICNX66_2447).
  2-(2'-Methylthio)ethylmalic acid <=> 3-(2'-Methylthio)ethylmalic acid (R08620, EC 4.2.1.170). Catalysed by 3-isopropylmalate/(R)-2-methylmalate dehydratase large subunit: leuC.
  2-Oxo-5-methylthiopentanoic acid <=> Homomethionine. 2-Oxo-5-methylthiopentanoic acid + L-Amino acid <=> Homomethionine + 2-Oxo acid (R08622, EC 2.6.1.-). Catalysed by branched-chain amino acid aminotransferase: ilvE.
  L-Homocysteine <=> L-Methionine. 5-Methyltetrahydropteroyltri-L-glutamate + L-Homocysteine <=> Tetrahydropteroyltri-L-glutamate + L-Methionine (R04405, EC 2.1.1.14). Catalysed by 5-methyltetrahydropteroyltriglutamate--homocysteine methyltransferase: metE (MICNX66_2235).
  D-Glycerate <=> 2-Phospho-D-glycerate. D-Glycerate + ATP <=> 2-Phospho-D-glycerate + ADP (R08572, EC 2.7.1.165). Catalysed by glycerate 2-kinase: MICNX66_3029.
  2-Phospho-D-glycerate <=> Phosphoenolpyruvate. 2-Phospho-D-glycerate <=> Phosphoenolpyruvate + H2O (R00658, EC 4.2.1.11). Catalysed by enolase 1/2/3: eno (MICNX66_1079).
  2-Phospho-D-glycerate <=> 3-Phospho-D-glycerate (R01518, EC 5.4.2.11). Catalysed by 2,3-bisphosphoglycerate-dependent phosphoglycerate mutase: gpmA (MICNX66_2483).
  Ammonia <=> L-Glutamine. L-Glutamine + H2O <=> L-Glutamate + Ammonia (R00256, EC 3.5.1.2, 6.3.5.5). Catalysed by glutaminase: glsA (MICNX66_1161); carbamoyl-phosphate synthase small subunit: pyrAA; phosphoribosylformylglycinamidine synthase subunit PurQ / glutaminase: purQ (MICNX66_0362).
  L-Proline <=> (S)-1-Pyrroline-5-carboxylate. L-Proline + NAD+ <=> (S)-1-Pyrroline-5-carboxylate + NADH + H+ (R01248, EC 1.5.1.2). Catalysed by pyrroline-5-carboxylate reductase: proC (MICNX66_0735).
  L-Proline <=> (S)-1-Pyrroline-5-carboxylate. L-Proline + NADP+ <=> (S)-1-Pyrroline-5-carboxylate + NADPH + H+ (R01251, EC 1.5.1.2). Catalysed by pyrroline-5-carboxylate reductase: proC.
  ATP + Glycerol <=> ADP + sn-Glycerol 3-phosphate (R00847, EC 2.7.1.30). Catalysed by glycerol kinase: glpK (MICNX66_1571).
  Links D-Glyceraldehyde and D-Glycerate. D-Glyceraldehyde + NAD+ + H2O <=> D-Glycerate + NADH + H+ (R01752, EC 1.2.1.3). Catalysed by aldehyde dehydrogenase (NAD+): dhaS.
  1,2-Diacyl-sn-glycerol <=> Phosphatidate. ATP + 1,2-Diacyl-sn-glycerol <=> ADP + Phosphatidate (R02240, EC 2.7.1.107). Catalysed by diacylglycerol kinase (ATP): dagK (MICNX66_1811).
  ADP <=> ATP. ATP + NDP <=> ADP + Nucleoside triphosphate (R00331, EC 2.7.4.6). Catalysed by nucleoside-diphosphate kinase: ndk (MICNX66_1996).
  L-Ornithine <=> L-Glutamate 5-semialdehyde. L-Ornithine + 2-Oxoglutarate <=> L-Glutamate 5-semialdehyde + L-Glutamate (R00667, EC 2.6.1.13). Catalysed by ornithine--oxo-acid transaminase: rocD (MICNX66_3059).
  L-Glutamate 5-semialdehyde <=> L-Glutamyl 5-phosphate. L-Glutamate 5-semialdehyde + Orthophosphate + NADP+ <=> L-Glutamyl 5-phosphate + NADPH + H+ (R03313, EC 1.2.1.41). Catalysed by glutamate-5-semialdehyde dehydrogenase: proA (MICNX66_1987).
  N-Acetyl-L-glutamate 5-semialdehyde <=> N-Acetyl-L-glutamate 5-phosphate. N-Acetyl-L-glutamate 5-semialdehyde + Orthophosphate + NADP+ <=> N-Acetyl-L-glutamate 5-phosphate + NADPH + H+ (R03443, EC 1.2.1.38). Catalysed by N-acetyl-gamma-glutamyl-phosphate reductase: argC (MICNX66_2208).
  N-Methylputrescine <=> 1-Methylpyrrolinium. N-Methylputrescine + Oxygen + H+ <=> 1-Methylpyrrolinium + Hydrogen peroxide + Ammonia (R04027, EC 1.4.3.21). Catalysed by primary-amine oxidase: MICNX66_1025.
  sn-Glycerol 3-phosphate <=> Glycerone phosphate. sn-Glycerol 3-phosphate + NAD+ <=> Glycerone phosphate + NADH + H+ (R00842, EC 1.1.1.94). Catalysed by glycerol-3-phosphate dehydrogenase (NAD(P)+): gpsA (MICNX66_1544).
  sn-Glycerol 3-phosphate <=> Glycerone phosphate. sn-Glycerol 3-phosphate + NADP+ <=> Glycerone phosphate + NADPH + H+ (R00844, EC 1.1.1.94). Catalysed by glycerol-3-phosphate dehydrogenase (NAD(P)+): gpsA.
  D-Fructose 6-phosphate <=> D-Fructose 1,6-bisphosphate. ATP + D-Fructose 6-phosphate <=> ADP + D-Fructose 1,6-bisphosphate (R00756, EC 2.7.1.11). Catalysed by ATP-dependent phosphofructokinase / diphosphate-dependent phosphofructokinase: pfp (MICNX66_1416).
  D-Glyceraldehyde 3-phosphate <=> Glycerone phosphate (R01015, EC 5.3.1.1). Catalysed by triosephosphate isomerase (TIM): tpiA (MICNX66_2048).
  D-Glyceraldehyde 3-phosphate <=> 3-Phospho-D-glyceroyl phosphate. D-Glyceraldehyde 3-phosphate + Orthophosphate + NAD+ <=> 3-Phospho-D-glyceroyl phosphate + NADH + H+ (R01061, EC 1.2.1.12). Catalysed by glyceraldehyde 3-phosphate dehydrogenase (phosphorylating): gap (MICNX66_1045), gapA (MICNX66_2050), gapA (MICNX66_2536).
  D-Glyceraldehyde 3-phosphate + D-Fructose 6-phosphate <=> D-Erythrose 4-phosphate + D-Xylulose 5-phosphate. D-Fructose 6-phosphate + D-Glyceraldehyde 3-phosphate <=> D-Erythrose 4-phosphate + D-Xylulose 5-phosphate (R01067, EC 2.2.1.1). Catalysed by transketolase: tkt (MICNX66_1909).
  D-Glyceraldehyde 3-phosphate + Sedoheptulose 7-phosphate <=> D-Xylulose 5-phosphate + D-Ribose 5-phosphate. Sedoheptulose 7-phosphate + D-Glyceraldehyde 3-phosphate <=> D-Ribose 5-phosphate + D-Xylulose 5-phosphate (R01641, EC 2.2.1.1). Catalysed by transketolase: tkt.
  D-Ribose 5-phosphate <=> 5-Phospho-alpha-D-ribose 1-diphosphate. ATP + D-Ribose 5-phosphate <=> AMP + 5-Phospho-alpha-D-ribose 1-diphosphate (R01049, EC 2.7.6.1). Catalysed by ribose-phosphate pyrophosphokinase: prs (MICNX66_2328).
  D-Ribose 5-phosphate <=> D-Ribulose 5-phosphate (R01056, EC 5.3.1.6). Catalysed by ribose 5-phosphate isomerase B: rpiB (MICNX66_1639).
  D-Fructose 6-phosphate <=> D-Fructose 1,6-bisphosphate. D-Fructose 1,6-bisphosphate + H2O <=> D-Fructose 6-phosphate + Orthophosphate (R00762, EC 3.1.3.11). Catalysed by fructose-1,6-bisphosphatase II: glpX (MICNX66_1112).
  D-Fructose 6-phosphate <=> D-Fructose 1,6-bisphosphate. Diphosphate + D-Fructose 6-phosphate <=> Orthophosphate + D-Fructose 1,6-bisphosphate (R00764, EC 2.7.1.90). Catalysed by ATP-dependent phosphofructokinase / diphosphate-dependent phosphofructokinase: pfp.
  Indole <=> L-Tryptophan. L-Serine + Indole <=> L-Tryptophan + H2O (R00674, EC 4.2.1.20). Catalysed by tryptophan synthase alpha chain: trpA.
  Agmatine <=> N-Carbamoylputrescine. Agmatine + H2O <=> N-Carbamoylputrescine + Ammonia (R01416, EC 3.5.3.12). Catalysed by agmatine deiminase: aguA (MICNX66_2161).
  Propanoyl-CoA <=> (S)-Methylmalonyl-CoA. ATP + Propanoyl-CoA + HCO3- <=> ADP + Orthophosphate + (S)-Methylmalonyl-CoA (R01859, EC 6.4.1.3). Catalysed by acetyl-CoA/propionyl-CoA/long-chain acyl-CoA carboxylase, biotin carboxylase, biotin carboxyl carrier protein: bccA; propionyl-CoA/long-chain acyl-CoA carboxylase carboxyl transferase subunit: yqjD (MICNX66_2275).
  Isocitrate <=> Oxalosuccinate. Isocitrate + NADP+ <=> Oxalosuccinate + NADPH + H+ (R01899, EC 1.1.1.42). Catalysed by isocitrate dehydrogenase: icd (MICNX66_0942).
  Oxalosuccinate <=> 2-Oxoglutarate. Oxalosuccinate <=> 2-Oxoglutarate + CO2 (R00268, EC 1.1.1.42). Catalysed by isocitrate dehydrogenase: icd.
  (S)-Malate <=> Fumarate. (S)-Malate <=> Fumarate + H2O (R01082, EC 4.2.1.2). Catalysed by fumarate hydratase, class II: fumC (MICNX66_1102).
  D-Glucose 1-phosphate <=> alpha-D-Glucose 6-phosphate (R00959, EC 5.4.2.2). Catalysed by phosphoglucomutase: pgm (MICNX66_3025).
  alpha-D-Glucose 6-phosphate <=> beta-D-Glucose 6-phosphate (R02739, EC 5.3.1.9). Catalysed by glucose-6-phosphate isomerase, archaeal: pgiA (MICNX66_3107).
  beta-D-Glucose 6-phosphate <=> D-Glucono-1,5-lactone 6-phosphate. beta-D-Glucose 6-phosphate + NADP+ <=> D-Glucono-1,5-lactone 6-phosphate + NADPH + H+ (R02736, EC 1.1.1.363, 1.1.1.49). Catalysed by glucose-6-phosphate 1-dehydrogenase: zwf (MICNX66_1912).
  D-Glucono-1,5-lactone 6-phosphate <=> 6-Phospho-D-gluconate. D-Glucono-1,5-lactone 6-phosphate + H2O <=> 6-Phospho-D-gluconate (R02035, EC 3.1.1.31). Catalysed by 6-phosphogluconolactonase: pgl (MICNX66_1914).
  6-Phospho-D-gluconate <=> D-Ribulose 5-phosphate. 6-Phospho-D-gluconate + NADP+ <=> D-Ribulose 5-phosphate + CO2 + NADPH + H+ (R01528, EC 1.1.1.44). Catalysed by 6-phosphogluconate dehydrogenase: gndA (MICNX66_2319).
  6-Phospho-D-gluconate <=> D-Ribulose 5-phosphate. 6-Phospho-D-gluconate + NAD+ <=> D-Ribulose 5-phosphate + CO2 + NADH + H+ (R10221, EC 1.1.1.343). Catalysed by 6-phosphogluconate dehydrogenase: gndA.
  beta-D-Glucose 6-phosphate <=> D-Glucono-1,5-lactone 6-phosphate. beta-D-Glucose 6-phosphate + NAD+ <=> D-Glucono-1,5-lactone 6-phosphate + NADH + H+ (R10907, EC 1.1.1.363). Catalysed by glucose-6-phosphate 1-dehydrogenase: zwf.
  alpha-D-Glucose 6-phosphate <=> beta-D-Fructose 6-phosphate (R02740, EC 5.3.1.9). Catalysed by glucose-6-phosphate isomerase, archaeal: pgiA.
  alpha-D-Glucose 6-phosphate <=> D-Fructose 6-phosphate (R13199, EC 5.3.1.9). Catalysed by glucose-6-phosphate isomerase, archaeal: pgiA.
  D-Glucose 1-phosphate <=> D-Glucose 6-phosphate (R08639, EC 5.4.2.2). Catalysed by phosphoglucomutase: pgm.
  D-Glucose 6-phosphate <=> D-Glucose. ATP + D-Glucose <=> ADP + D-Glucose 6-phosphate (R00299, EC 2.7.1.2). Catalysed by glucokinase: MICNX66_0118.
  D-Gluconic acid <=> 6-Phospho-D-gluconate. ATP + D-Gluconic acid <=> ADP + 6-Phospho-D-gluconate (R01737, EC 2.7.1.12). Catalysed by gluconokinase: idnK (MICNX66_2317).
  D-Glucose 6-phosphate <=> D-Fructose 6-phosphate (R00771, EC 5.3.1.9). Catalysed by glucose-6-phosphate isomerase, archaeal: pgiA.
  1D-myo-Inositol 3-phosphate <=> myo-Inositol. 1D-myo-Inositol 3-phosphate + H2O <=> myo-Inositol + Orthophosphate (R01187, EC 3.1.3.25). Catalysed by myo-inositol-1(or 4)-monophosphatase: suhB (MICNX66_0804).
  L-Homoserine <=> O-Succinyl-L-homoserine. Succinyl-CoA + L-Homoserine <=> CoA + O-Succinyl-L-homoserine (R01777, EC 2.3.1.46). Catalysed by homoserine O-acetyltransferase/O-succinyltransferase: metXA (MICNX66_1299).
  O-Succinyl-L-homoserine <=> Succinate + L-Cystathionine. O-Succinyl-L-homoserine + L-Cysteine <=> L-Cystathionine + Succinate (R03260, EC 2.5.1.48). Catalysed by cystathionine gamma-synthase: mccB (MICNX66_2644).
  Succinate <=> Succinyl-CoA. ATP + Succinate + CoA <=> ADP + Orthophosphate + Succinyl-CoA (R00405, EC 6.2.1.5). Catalysed by succinyl-CoA synthetase alpha subunit: sucD (MICNX66_0931); succinyl-CoA synthetase beta subunit: sucC (MICNX66_0930).
  Succinate <=> Fumarate. Quinone + Succinate <=> Hydroquinone + Fumarate (R02164, EC 1.3.5.1). Catalysed by succinate dehydrogenase flavoprotein subunit: tfrA (MICNX66_0675), sdhA (MICNX66_2307); succinate dehydrogenase iron-sulfur subunit: sdhB (MICNX66_2308).
  L-Threonine <=> Glycine. L-Threonine <=> Glycine + Acetaldehyde (R00751, EC 4.1.2.48). Catalysed by threonine aldolase: ltaE (MICNX66_2832).
  L-Threonine <=> 2-Oxobutanoate. L-Threonine <=> 2-Oxobutanoate + Ammonia (R00996, EC 4.3.1.19). Catalysed by threonine dehydratase: tdcB.
  Penicillin <=> Penicilloic acid. Penicillin + H2O <=> Penicilloic acid (R06363, EC 3.5.2.6). Catalysed by beta-lactamase class A: MICNX66_2350, MICNX66_3189.
  Fe-coproporphyrin III <=> Coproporphyrin III. Fe-coproporphyrin III + 2 H+ <=> Coproporphyrin III + Fe2+ (R11329, EC 4.99.1.9). Catalysed by protoporphyrin/coproporphyrin ferrochelatase: hemH.
  Aminofructose 6-phosphate <=> Iminoerythrose 4-phosphate. Aminofructose 6-phosphate + D-Ribose 5-phosphate <=> Iminoerythrose 4-phosphate + Sedoheptulose 7-phosphate (R06590, EC 2.2.1.1). Catalysed by transketolase: tkt.
  Cadaverine <=> 5-Aminopentanal. Cadaverine + H2O + Oxygen <=> 5-Aminopentanal + Ammonia + Hydrogen peroxide (R06740, EC 1.4.3.21). Catalysed by primary-amine oxidase: MICNX66_1025.
  IMP <=> 1-(5'-Phosphoribosyl)-5-formamido-4-imidazolecarboxamide. IMP + H2O <=> 1-(5'-Phosphoribosyl)-5-formamido-4-imidazolecarboxamide (R01127, EC 3.5.4.10). Catalysed by phosphoribosylaminoimidazolecarboxamide formyltransferase / IMP cyclohydrolase: purH (MICNX66_0935).
  Xanthosine 5'-phosphate <=> Xanthine. Xanthosine 5'-phosphate + Diphosphate <=> Xanthine + 5-Phospho-alpha-D-ribose 1-diphosphate (R02142, EC 2.4.2.8). Catalysed by hypoxanthine phosphoribosyltransferase: hprT (MICNX66_0628).
  Xanthosine 5'-phosphate <=> Xanthosine. Xanthosine 5'-phosphate + H2O <=> Xanthosine + Orthophosphate (R02719, EC 3.1.3.5). Catalysed by 5'-nucleotidase: hdpA (MICNX66_3203).
  Xanthosine <=> Xanthine. Xanthosine + Orthophosphate <=> Xanthine + alpha-D-Ribose 1-phosphate (R02297, EC 2.4.2.1). Catalysed by purine-nucleoside phosphorylase: deoD (MICNX66_0308).
  (S)-Lactate <=> Pyruvate. (S)-Lactate + NAD+ <=> Pyruvate + NADH + H+ (R00703, EC 1.1.1.27). Catalysed by L-lactate dehydrogenase: ldh (MICNX66_1862).
  Ethanol <=> Acetaldehyde. Ethanol + NADP+ <=> Acetaldehyde + NADPH + H+ (R00746, EC 1.1.1.2). Catalysed by alcohol dehydrogenase (NADP+): adhA (MICNX66_0450).
  5-Phosphoribosylamine <=> 5-Phospho-alpha-D-ribose 1-diphosphate. 5-Phosphoribosylamine + Diphosphate + L-Glutamate <=> L-Glutamine + 5-Phospho-alpha-D-ribose 1-diphosphate + H2O (R01072, EC 2.4.2.14). Catalysed by amidophosphoribosyltransferase: purF (MICNX66_0401).
  L-Leucine <=> 4-Methyl-2-oxopentanoate. L-Leucine + 2-Oxoglutarate <=> 4-Methyl-2-oxopentanoate + L-Glutamate (R01090, EC 2.6.1.42). Catalysed by branched-chain amino acid aminotransferase: ilvE.
  beta-D-Glucose <=> beta-D-Glucose 6-phosphate. ATP + beta-D-Glucose <=> ADP + beta-D-Glucose 6-phosphate (R01600, EC 2.7.1.2). Catalysed by glucokinase: MICNX66_0118.
  beta-D-Glucose <=> beta-D-Glucose 6-phosphate. Polyphosphate + beta-D-Glucose <=> Polyphosphate + beta-D-Glucose 6-phosphate (R02187, EC 2.7.1.63). Catalysed by polyphosphate glucokinase: ppgK (MICNX66_1855).
  Apo-[acyl-carrier protein] <=> Acyl-carrier protein. CoA + Apo-[acyl-carrier protein] <=> Adenosine 3',5'-bisphosphate + Acyl-carrier protein (R01625, EC 2.7.8.7). Catalysed by holo-[acyl-carrier protein] synthase: acpS (MICNX66_0836).
  alpha-D-Glucose <=> alpha-D-Glucose 6-phosphate. ATP + alpha-D-Glucose <=> ADP + alpha-D-Glucose 6-phosphate (R01786, EC 2.7.1.2). Catalysed by glucokinase: MICNX66_0118.
  alpha-D-Glucose <=> alpha-D-Glucose 6-phosphate. Polyphosphate + alpha-D-Glucose <=> Polyphosphate + alpha-D-Glucose 6-phosphate (R02189, EC 2.7.1.63). Catalysed by polyphosphate glucokinase: ppgK.
  N-Acetylornithine <=> N-Acetyl-L-glutamate 5-semialdehyde. N-Acetylornithine + 2-Oxoglutarate <=> N-Acetyl-L-glutamate 5-semialdehyde + L-Glutamate (R02283, EC 2.6.1.11). Catalysed by acetylornithine/N-succinyldiaminopimelate aminotransferase: argD (MICNX66_2205).
  Prunasin <=> Mandelonitrile. Prunasin + H2O <=> Mandelonitrile + D-Glucose (R02558, EC 3.2.1.21). Catalysed by beta-glucosidase: MICNX66_1960, MICNX66_2367.
  Prunasin <=> Amygdalin. Prunasin + D-Glucose <=> Amygdalin + H2O (R02985, EC 3.2.1.21). Catalysed by beta-glucosidase: MICNX66_1960, MICNX66_2367.
  (S)-3-Hydroxybutanoyl-CoA <=> Crotonoyl-CoA. (S)-3-Hydroxybutanoyl-CoA <=> Crotonoyl-CoA + H2O (R03026, EC 4.2.1.17). Catalysed by enoyl-CoA hydratase: ldeF (MICNX66_3076).
  (S)-2-Methylbutanoyl-CoA <=> 2-Methylbut-2-enoyl-CoA. (S)-2-Methylbutanoyl-CoA + Acceptor <=> 2-Methylbut-2-enoyl-CoA + Reduced acceptor (R03172, EC 1.3.8.5). Catalysed by short-chain 2-methylacyl-CoA dehydrogenase: ldeJ (MICNX66_1662).
  5'-Phosphoribosylglycinamide <=> 5'-Phosphoribosyl-N-formylglycinamide. 10-Formyltetrahydrofolate + 5'-Phosphoribosylglycinamide <=> Tetrahydrofolate + 5'-Phosphoribosyl-N-formylglycinamide (R04325, EC 2.1.2.2). Catalysed by phosphoribosylglycinamide formyltransferase 1: purN (MICNX66_0934).
  5'-Phosphoribosyl-N-formylglycinamide <=> 2-(Formamido)-N1-(5'-phosphoribosyl)acetamidine. ATP + 5'-Phosphoribosyl-N-formylglycinamide + L-Glutamine + H2O <=> ADP + Orthophosphate + 2-(Formamido)-N1-(5'-phosphoribosyl)acetamidine + L-Glutamate (R04463, EC 6.3.5.3). Catalysed by phosphoribosylformylglycinamidine synthase subunit PurS: purS (MICNX66_0363); phosphoribosylformylglycinamidine synthase subunit PurQ / glutaminase: purQ; phosphoribosylformylglycinamidine synthase subunit PurL: purL (MICNX66_0215).
  2-(Formamido)-N1-(5'-phosphoribosyl)acetamidine <=> Aminoimidazole ribotide. ATP + 2-(Formamido)-N1-(5'-phosphoribosyl)acetamidine <=> ADP + Orthophosphate + Aminoimidazole ribotide (R04208, EC 6.3.3.1). Catalysed by phosphoribosylformylglycinamidine cyclo-ligase: purM (MICNX66_0400).
  Aminoimidazole ribotide <=> 5-Carboxyamino-1-(5-phospho-D-ribosyl)imidazole. ATP + Aminoimidazole ribotide + HCO3- <=> ADP + Orthophosphate + 5-Carboxyamino-1-(5-phospho-D-ribosyl)imidazole (R07404, EC 6.3.4.18). Catalysed by 5-(carboxyamino)imidazole ribonucleotide synthase: purK (MICNX66_1212).
  1-(5-Phospho-D-ribosyl)-5-amino-4-imidazolecarboxylate <=> 1-(5'-Phosphoribosyl)-5-amino-4-(N-succinocarboxamide)-imidazole. ATP + 1-(5-Phospho-D-ribosyl)-5-amino-4-imidazolecarboxylate + L-Aspartate <=> ADP + Orthophosphate + 1-(5'-Phosphoribosyl)-5-amino-4-(N-succinocarboxamide)-imidazole (R04591, EC 6.3.2.6). Catalysed by phosphoribosylaminoimidazole-succinocarboxamide synthase: purC (MICNX66_0381).
  1-(5'-Phosphoribosyl)-5-amino-4-(N-succinocarboxamide)-imidazole <=> 1-(5'-Phosphoribosyl)-5-amino-4-imidazolecarboxamide. 1-(5'-Phosphoribosyl)-5-amino-4-(N-succinocarboxamide)-imidazole <=> Fumarate + 1-(5'-Phosphoribosyl)-5-amino-4-imidazolecarboxamide (R04559, EC 4.3.2.2). Catalysed by adenylosuccinate lyase: purB (MICNX66_3351).
  1-(5'-Phosphoribosyl)-5-amino-4-imidazolecarboxamide <=> 1-(5'-Phosphoribosyl)-5-formamido-4-imidazolecarboxamide. 10-Formyltetrahydrofolate + 1-(5'-Phosphoribosyl)-5-amino-4-imidazolecarboxamide <=> Tetrahydrofolate + 1-(5'-Phosphoribosyl)-5-formamido-4-imidazolecarboxamide (R04560, EC 2.1.2.3). Catalysed by phosphoribosylaminoimidazolecarboxamide formyltransferase / IMP cyclohydrolase: purH.
  (2S,3S)-3-Hydroxy-2-methylbutanoyl-CoA <=> 2-Methylbut-2-enoyl-CoA. (2S,3S)-3-Hydroxy-2-methylbutanoyl-CoA <=> 2-Methylbut-2-enoyl-CoA + H2O (R04204, EC 4.2.1.17). Catalysed by enoyl-CoA hydratase: ldeF.
  Very-long-chain acyl-CoA <=> Very-long-chain alpha-carboxyacyl-CoA. ATP + Very-long-chain acyl-CoA + HCO3- <=> ADP + Orthophosphate + Very-long-chain alpha-carboxyacyl-CoA (R13256, EC 6.4.1.-). Catalysed by acetyl-CoA/propionyl-CoA/long-chain acyl-CoA carboxylase, biotin carboxylase, biotin carboxyl carrier protein: bccA; propionyl-CoA/long-chain acyl-CoA carboxylase carboxyl transferase subunit: yqjD.
  UDP-glucose <=> D-Glucose 1-phosphate. UTP + D-Glucose 1-phosphate <=> Diphosphate + UDP-glucose (R00289, EC 2.7.7.9). Catalysed by UTP--glucose-1-phosphate uridylyltransferase: gtaB (MICNX66_2423).
  (S)-3-Methyl-2-oxopentanoic acid + Enzyme N6-(lipoyl)lysine <=> [Dihydrolipoyllysine-residue (2-methylpropanoyl)transferase] S-(2-methylbutanoyl)dihydrolipoyllysine + CO2 (R04225, EC 1.2.4.4). Catalysed by 2-oxoisovalerate dehydrogenase E1 component subunit alpha: bkdA (MICNX66_0998), bkdA (MICNX66_1655), bkdA (MICNX66_3343); 2-oxoisovalerate dehydrogenase E1 component subunit beta: pdhB (MICNX66_0997), pdhB (MICNX66_1656), pdhB (MICNX66_3342).

Modules complete in this genome
  Valine/isoleucine biosynthesis, pyruvate => valine / 2-oxobutanoate => isoleucine (M00019)
  Shikimate pathway, phosphoenolpyruvate + erythrose-4P => chorismate (M00022)
  Glyoxylate cycle (M00012)
  Threonine biosynthesis, aspartate => homoserine => threonine (M00018)
  C5 isoprenoid biosynthesis, non-mevalonate pathway (M00096)
  Leucine biosynthesis, 2-oxoisovalerate => 2-oxoisocaproate (M00432)
  dTDP-L-Rha biosynthesis, Glc-1P => dTDP-L-Rha (M00793)
  Ornithine-ammonia cycle (M00978)
